Cardiolipin Biosynthesis CL(16:1(9Z)/18:2(9Z,11Z)/18:1(9Z)/18:2(9Z,11Z)) (SMP0284522)

Organism: Mus musculus
Category: Metabolite Pathway / Metabolic
Propagated by homology from SMP0210198

Description
Cardiolipin (CL) is an important component of the inner mitochondrial membrane where it constitutes about 20% of the total lipid composition. It is essential for the optimal function of numerous enzymes that are involved in mitochondrial energy metabolism (Wikipedia). Cardiolipin biosynthesis occurs mainly in the mitochondria, but there also exists an alternative synthesis route for CDP-diacylglycerol that takes place in the endoplasmic reticulum. This second route may supplement this pathway. All membrane-localized enzymes are coloured dark green in the image. First, dihydroxyacetone phosphate (or glycerone phosphate) from glycolysis is used by the cytosolic enzyme glycerol-3-phosphate dehydrogenase [NAD(+)] to synthesize sn-glycerol 3-phosphate. Second, the mitochondrial outer membrane enzyme glycerol-3-phosphate acyltransferase esterifies an acyl-group to the sn-1 position of sn-glycerol 3-phosphate to form 1-acyl-sn-glycerol 3-phosphate (lysophosphatidic acid or LPA). Third, the enzyme 1-acyl-sn-glycerol-3-phosphate acyltransferase converts LPA into phosphatidic acid (PA or 1,2-diacyl-sn-glycerol 3-phosphate) by esterifying an acyl-group to the sn-2 position of the glycerol backbone. PA is then transferred to the inner mitochondrial membrane to continue cardiolipin synthesis. Fourth, magnesium-dependent phosphatidate cytidylyltransferase catalyzes the conversion of PA into CDP-diacylglycerol. Fifth, CDP-diacylglycerol--glycerol-3-phosphate 3-phosphatidyltransferase synthesizes phosphatidylglycerophosphate (PGP). Sixth, phosphatidylglycerophosphatase and protein-tyrosine phosphatase dephosphorylates PGP to form phosphatidylglycerol (PG). Last, cardiolipin synthase catalyzes the synthesis of cardiolipin by transferring a phosphatidyl group from a second CDP-diacylglycerol to PG. It requires a divalent metal cation cofactor.

References
PMID 3027100, PMID 3755721, PMID 3015943, PMID 1721057, PMID 16682971, PMID 16141072